Nucleotide metabolism - Nocardioides okcheonensis
KEGG pathway noq01232
Organism: Nocardioides okcheonensis (Prokaryotes > Bacteria > Actinomycetota > Nocardioides)
The steps and any description are KEGG's general ones. This genome's genes are matched to them by orthology.
Class: Pathway map

[Deoxyribonucleotide biosynthesis, ADP/GDP/CDP/UDP => dATP/dGTP/dCTP/dUTP (module M00053, complete in this genome)]
Step 1: ADP => dADP. dADP + Thioredoxin disulfide + H2O <=> Thioredoxin + ADP (R02017, EC 1.17.4.1). Catalysed by ribonucleoside-diphosphate reductase alpha chain: LN652_08070, LN652_09640; ribonucleoside-diphosphate reductase beta chain: LN652_08075.
Step 2: dADP <=> dATP. ATP + dADP <=> ADP + dATP (R01137, EC 2.7.4.6). Catalysed by nucleoside-diphosphate kinase: ndk (LN652_06880).
Step 3: New starting compound: GDP => dGDP. dGDP + Thioredoxin disulfide + H2O <=> GDP + Thioredoxin (R02019, EC 1.17.4.1). Catalysed by ribonucleoside-diphosphate reductase alpha chain: LN652_08070, LN652_09640; ribonucleoside-diphosphate reductase beta chain: LN652_08075.
Step 4: dGDP <=> dGTP. ATP + dGDP <=> ADP + dGTP (R01857, EC 2.7.4.6). Catalysed by nucleoside-diphosphate kinase: ndk.
Step 5: New starting compound: CDP => dCDP. dCDP + Thioredoxin disulfide + H2O <=> Thioredoxin + CDP (R02024, EC 1.17.4.1). Catalysed by ribonucleoside-diphosphate reductase alpha chain: LN652_08070, LN652_09640; ribonucleoside-diphosphate reductase beta chain: LN652_08075.
Step 6: dCDP <=> dCTP. ATP + dCDP <=> ADP + dCTP (R02326, EC 2.7.4.6). Catalysed by nucleoside-diphosphate kinase: ndk.
Step 7: New starting compound: UDP <=> dUDP. dUDP + Thioredoxin disulfide + H2O <=> Thioredoxin + UDP (R02018, EC 1.17.4.1). Catalysed by ribonucleoside-diphosphate reductase alpha chain: LN652_08070, LN652_09640; ribonucleoside-diphosphate reductase beta chain: LN652_08075.
Step 8: dUDP <=> dUTP. ATP + dUDP <=> ADP + dUTP (R02331, EC 2.7.4.6). Catalysed by nucleoside-diphosphate kinase: ndk.

[Pyrimidine deoxyribonucleotide biosynthesis, UDP => dTTP (module M00938, complete in this genome)]
Step 1: UDP <=> dUDP. Reaction R02018 (LN652_08070, LN652_09640, LN652_08075), as in step 7 of module M00053.
Step 2: dUDP <=> dUTP. Reaction R02331 (ndk), as in step 8 of module M00053.
Step 3: dUTP => dUMP. dUTP + H2O <=> dUMP + Diphosphate (R02100, EC 3.6.1.23). Catalysed by dUTP diphosphatase: dut (LN652_01450).
Step 4: dUMP => dTMP. dUMP + 5,10-Methylenetetrahydrofolate <=> Dihydrofolate + dTMP (R02101, EC 2.1.1.45). Catalysed by thymidylate synthase: LN652_00540.
Step 5: dTMP => dTDP. ATP + dTMP <=> ADP + dTDP (R02094, EC 2.7.4.9). Catalysed by dTMP kinase: tmk (LN652_15260).
Step 6: dTDP <=> dTTP. ATP + dTDP <=> ADP + dTTP (R02093, EC 2.7.4.6). Catalysed by nucleoside-diphosphate kinase: ndk.

[Guanine ribonucleotide biosynthesis, IMP => GDP,GTP (module M00050, complete in this genome)]
Step 1: IMP => Xanthosine 5'-phosphate. IMP + NAD+ + H2O <=> Xanthosine 5'-phosphate + NADH + H+ (R01130, EC 1.1.1.205). Catalysed by IMP dehydrogenase: guaB (LN652_17820), LN652_17860.
Step 2: Xanthosine 5'-phosphate => GMP. ATP + Xanthosine 5'-phosphate + Ammonia <=> AMP + Diphosphate + GMP (R01230, EC 6.3.5.2). Catalysed by GMP synthase (glutamine-hydrolysing): LN652_12240, guaA (LN652_17875). Alternatively: ATP + Xanthosine 5'-phosphate + L-Glutamine + H2O <=> AMP + Diphosphate + GMP + L-Glutamate (R01231, EC 6.3.5.2). Catalysed by GMP synthase (glutamine-hydrolysing): LN652_12240, guaA.
Step 3: GMP <=> GDP. ATP + GMP <=> ADP + GDP (R00332, EC 2.7.4.8). Catalysed by guanylate kinase: gmk (LN652_01720).
Step 4: GDP <=> GTP. ATP + GDP <=> ADP + GTP (R00330, EC 2.7.4.6). Catalysed by nucleoside-diphosphate kinase: ndk.

[Pyrimidine ribonucleotide biosynthesis, UMP => UDP/UTP,CDP/CTP (module M00052, complete in this genome)]
Step 1: UMP <=> UDP. ATP + UMP <=> ADP + UDP (R00158, EC 2.7.4.22). Catalysed by uridylate kinase: pyrH (LN652_05765).
Step 2: UDP <=> UTP. ATP + UDP <=> ADP + UTP (R00156, EC 2.7.4.6). Catalysed by nucleoside-diphosphate kinase: ndk.
Step 3: UTP => CTP. ATP + UTP + Ammonia <=> ADP + Orthophosphate + CTP (R00571, EC 6.3.4.2). Catalysed by CTP synthase: LN652_03260. Alternatively: ATP + UTP + L-Glutamine + H2O <=> ADP + Orthophosphate + CTP + L-Glutamate (R00573, EC 6.3.4.2). Catalysed by CTP synthase: LN652_03260.
Step 4: CTP <=> CDP. ATP + CDP <=> ADP + CTP (R00570, EC 2.7.4.6). Catalysed by nucleoside-diphosphate kinase: ndk.

[Adenine ribonucleotide degradation, AMP => Urate (module M00958, complete in this genome)]
Step 1: AMP => IMP. Reaction R00181. No gene is listed for this step.
Step 2: IMP => Inosine. IMP + H2O <=> Inosine + Orthophosphate (R01126, EC 3.1.3.5). Catalysed by 5'-nucleotidase: LN652_00665; 5'-nucleotidase: LN652_13820.
Step 3: From the substrate of step 1: AMP => Adenosine. AMP + H2O <=> Adenosine + Orthophosphate (R00183, EC 3.1.3.5). Catalysed by 5'-nucleotidase: LN652_00665; 5'-nucleotidase: LN652_13820.
Step 4: Adenosine => Inosine. Adenosine + H2O <=> Inosine + Ammonia (R01560, EC 3.5.4.4). Catalysed by adenosine deaminase: LN652_16445, LN652_18305; purine-nucleoside/S-methyl-5'-thioadenosine phosphorylase / adenosine deaminase: LN652_04835.
Step 5: Inosine <=> Hypoxanthine. Inosine + Orthophosphate <=> Hypoxanthine + alpha-D-Ribose 1-phosphate (R01863, EC 2.4.2.1). Catalysed by purine-nucleoside phosphorylase: LN652_18430; purine-nucleoside phosphorylase: deoD (LN652_19350); purine-nucleoside/S-methyl-5'-thioadenosine phosphorylase / adenosine deaminase: LN652_04835.
Step 6: Hypoxanthine => Xanthine. Hypoxanthine + NAD+ + H2O <=> Xanthine + NADH + H+ (R01768, EC 1.17.1.4). Catalysed by xanthine dehydrogenase YagR molybdenum-binding subunit: LN652_00455; xanthine dehydrogenase YagS FAD-binding subunit: LN652_00460; xanthine dehydrogenase YagT iron-sulfur-binding subunit: LN652_00465.
Step 7: Xanthine => Urate. Xanthine + NAD+ + H2O <=> Urate + NADH + H+ (R02103, EC 1.17.1.4). Catalysed by xanthine dehydrogenase YagR molybdenum-binding subunit: LN652_00455; xanthine dehydrogenase YagS FAD-binding subunit: LN652_00460; xanthine dehydrogenase YagT iron-sulfur-binding subunit: LN652_00465.

[Adenine ribonucleotide biosynthesis, IMP => ADP,ATP (module M00049, complete in this genome)]
Step 1: IMP => N6-(1,2-Dicarboxyethyl)-AMP. GTP + IMP + L-Aspartate <=> GDP + Orthophosphate + N6-(1,2-Dicarboxyethyl)-AMP (R01135, EC 6.3.4.4). Catalysed by adenylosuccinate synthase: LN652_11095.
Step 2: N6-(1,2-Dicarboxyethyl)-AMP => AMP. N6-(1,2-Dicarboxyethyl)-AMP <=> Fumarate + AMP (R01083, EC 4.3.2.2). Catalysed by adenylosuccinate lyase: purB (LN652_11085).
Step 3: AMP <=> ADP. ATP + AMP <=> 2 ADP (R00127, EC 2.7.4.3). Catalysed by adenylate kinase: LN652_17415.
Step 4: ADP <=> ATP. ATP + NDP <=> ADP + Nucleoside triphosphate (R00331, EC 2.7.4.6). Catalysed by nucleoside-diphosphate kinase: ndk.

[Guanine ribonucleotide degradation, GMP => Urate (module M00959, partly present)]
Step 1: GMP => Guanosine. GMP + H2O <=> Guanosine + Orthophosphate (R01227, EC 3.1.3.5). Catalysed by 5'-nucleotidase: LN652_00665; 5'-nucleotidase: LN652_13820.
Step 2: Guanosine <=> Guanine. Guanosine + Orthophosphate <=> Guanine + alpha-D-Ribose 1-phosphate (R02147, EC 2.4.2.1). Catalysed by purine-nucleoside phosphorylase: LN652_18430; purine-nucleoside phosphorylase: deoD; purine-nucleoside/S-methyl-5'-thioadenosine phosphorylase / adenosine deaminase: LN652_04835.
Step 3: Guanine => Xanthine. Reaction R01676. No gene is listed for this step.
Step 4: Xanthine => Urate. Reaction R02103 (LN652_00455, LN652_00460, LN652_00465), as in step 7 of module M00958.

[Further reactions]
Adenine <=> AMP. AMP + Diphosphate <=> Adenine + 5-Phospho-alpha-D-ribose 1-diphosphate (R00190, EC 2.4.2.7). Catalysed by adenine phosphoribosyltransferase: LN652_04560.
Hypoxanthine => IMP. IMP + Diphosphate <=> Hypoxanthine + 5-Phospho-alpha-D-ribose 1-diphosphate (R01132, EC 2.4.2.8). Catalysed by hypoxanthine phosphoribosyltransferase: hpt (LN652_15690).
GMP => IMP. IMP + Ammonia + NADP+ <=> GMP + NADPH + H+ (R01134, EC 1.7.1.7). Catalysed by GMP reductase: LN652_03605.
dGTP => Deoxyguanosine. dGTP + H2O <=> Deoxyguanosine + Triphosphate (R01856, EC 3.1.5.1). Catalysed by dGTPase: LN652_20760.
dGMP => Deoxyguanosine. dGMP + H2O <=> Deoxyguanosine + Orthophosphate (R01968, EC 3.1.3.5). Catalysed by 5'-nucleotidase: LN652_00665; 5'-nucleotidase: LN652_13820.
Deoxyguanosine <=> Guanine. Deoxyguanosine + Orthophosphate <=> Guanine + 2-Deoxy-D-ribose 1-phosphate (R01969, EC 2.4.2.1). Catalysed by purine-nucleoside phosphorylase: LN652_18430; purine-nucleoside phosphorylase: deoD.
Guanine => GMP. GMP + Diphosphate <=> Guanine + 5-Phospho-alpha-D-ribose 1-diphosphate (R01229, EC 2.4.2.8). Catalysed by hypoxanthine phosphoribosyltransferase: hpt.
dGMP <=> dGDP. ATP + dGMP <=> ADP + dGDP (R02090, EC 2.7.4.8). Catalysed by guanylate kinase: gmk.
Uracil => UMP. UMP + Diphosphate <=> Uracil + 5-Phospho-alpha-D-ribose 1-diphosphate (R00966, EC 2.4.2.9). Catalysed by uracil phosphoribosyltransferase: upp (LN652_13955); pyrimidine operon attenuation protein / uracil phosphoribosyltransferase: pyrR (LN652_01640).
UMP => Uridine. UMP + H2O <=> Uridine + Orthophosphate (R00963, EC 3.1.3.5). Catalysed by 5'-nucleotidase: LN652_00665; 5'-nucleotidase: LN652_13820.
CMP => Cytidine. CMP + H2O <=> Cytidine + Orthophosphate (R00511, EC 3.1.3.5). Catalysed by 5'-nucleotidase: LN652_00665; 5'-nucleotidase: LN652_13820.
CMP <=> CDP. ATP + CMP <=> ADP + CDP (R00512, EC 2.7.4.25). Catalysed by CMP/dCMP kinase: cmk (LN652_03185).
Cytidine => Uridine. Cytidine + H2O <=> Uridine + Ammonia (R01878, EC 3.5.4.5). Catalysed by cytidine deaminase: LN652_18290.
dCMP => dUMP. dCMP + H2O <=> dUMP + Ammonia (R01663, EC 3.5.4.12). Catalysed by dCMP deaminase: LN652_06465.
dUMP => dUDP. ATP + dUMP <=> ADP + dUDP (R02098, EC 2.7.4.9). Catalysed by dTMP kinase: tmk.
dUMP => Deoxyuridine. dUMP + H2O <=> Deoxyuridine + Orthophosphate (R02102, EC 3.1.3.5). Catalysed by 5'-nucleotidase: LN652_00665; 5'-nucleotidase: LN652_13820.
Deoxyuridine => dUMP. ATP + Deoxyuridine <=> ADP + dUMP (R02099, EC 2.7.1.21). Catalysed by thymidine kinase: LN652_01385.
dCMP => Deoxycytidine. dCMP + H2O <=> Deoxycytidine + Orthophosphate (R01664, EC 3.1.3.5). Catalysed by 5'-nucleotidase: LN652_00665; 5'-nucleotidase: LN652_13820.
dCMP <=> dCDP. ATP + dCMP <=> ADP + dCDP (R01665, EC 2.7.4.25). Catalysed by CMP/dCMP kinase: cmk.
Deoxycytidine => Deoxyuridine. Deoxycytidine + H2O <=> Deoxyuridine + Ammonia (R02485, EC 3.5.4.5). Catalysed by cytidine deaminase: LN652_18290.
dCTP => dUTP. dCTP + H2O <=> dUTP + Ammonia (R02325, EC 3.5.4.13). Catalysed by dCTP deaminase: dcd (LN652_11650).
dTMP => Thymidine. dTMP + H2O <=> Thymidine + Orthophosphate (R01569, EC 3.1.3.5). Catalysed by 5'-nucleotidase: LN652_00665; 5'-nucleotidase: LN652_13820.
Thymidine => dTMP. ATP + Thymidine <=> ADP + dTMP (R01567, EC 2.7.1.21). Catalysed by thymidine kinase: LN652_01385.
Thymidine <=> Thymine. Thymidine + Orthophosphate <=> Thymine + 2-Deoxy-D-ribose 1-phosphate (R01570, EC 2.4.2.4). Catalysed by thymidine phosphorylase: LN652_18295.
dTTP => dTMP. dTTP + H2O <=> dTMP + Diphosphate (R11323, EC 3.6.1.-). Catalysed by nucleoside triphosphate pyrophosphatase: LN652_18585.
Adenosine <=> AMP. ATP + Adenosine <=> ADP + AMP (R00185, EC 2.7.1.20). Catalysed by adenosine kinase: LN652_05340.
Adenosine <=> Adenine. Adenosine + Orthophosphate <=> Adenine + alpha-D-Ribose 1-phosphate (R01561, EC 2.4.2.1). Catalysed by purine-nucleoside phosphorylase: LN652_18430; purine-nucleoside phosphorylase: deoD; purine-nucleoside/S-methyl-5'-thioadenosine phosphorylase / adenosine deaminase: LN652_04835.
Xanthine => Xanthosine 5'-phosphate. Xanthosine 5'-phosphate + Diphosphate <=> Xanthine + 5-Phospho-alpha-D-ribose 1-diphosphate (R02142, EC 2.4.2.8). Catalysed by hypoxanthine phosphoribosyltransferase: hpt.
Xanthosine 5'-phosphate => Xanthosine. Xanthosine 5'-phosphate + H2O <=> Xanthosine + Orthophosphate (R02719, EC 3.1.3.5). Catalysed by 5'-nucleotidase: LN652_00665; 5'-nucleotidase: LN652_13820.
Xanthosine <=> Xanthine. Xanthosine + Orthophosphate <=> Xanthine + alpha-D-Ribose 1-phosphate (R02297, EC 2.4.2.1). Catalysed by purine-nucleoside phosphorylase: LN652_18430; purine-nucleoside phosphorylase: deoD.
UTP => UMP. UTP + H2O <=> UMP + Diphosphate (R00662, EC 3.6.1.-). Catalysed by nucleoside triphosphate pyrophosphatase: LN652_18585.
CTP => CMP. CTP + H2O <=> CMP + Diphosphate (R00515, EC 3.6.1.-). Catalysed by nucleoside triphosphate pyrophosphatase: LN652_18585.
XTP => Xanthosine 5'-phosphate. XTP + H2O <=> Xanthosine 5'-phosphate + Diphosphate (R02720, EC 3.6.1.66). Catalysed by XTP/dITP diphosphohydrolase: LN652_07260.
dIDP <=> dITP. ATP + dIDP <=> ADP + dITP (R03530, EC 2.7.4.6). Catalysed by nucleoside-diphosphate kinase: ndk.
dITP => 2'-Deoxyinosine 5'-phosphate. dITP + H2O <=> 2'-Deoxyinosine 5'-phosphate + Diphosphate (R03531, EC 3.6.1.66). Catalysed by XTP/dITP diphosphohydrolase: LN652_07260.
2'-Deoxyinosine 5'-phosphate => Deoxyinosine. 2'-Deoxyinosine 5'-phosphate + H2O <=> Deoxyinosine + Orthophosphate (R12958, EC 3.1.3.5). Catalysed by 5'-nucleotidase: LN652_00665; 5'-nucleotidase: LN652_13820.
Deoxyinosine <=> Hypoxanthine. Deoxyinosine + Orthophosphate <=> Hypoxanthine + 2-Deoxy-D-ribose 1-phosphate (R02748, EC 2.4.2.1). Catalysed by purine-nucleoside phosphorylase: LN652_18430; purine-nucleoside phosphorylase: deoD.
IDP <=> ITP. ATP + IDP <=> ADP + ITP (R00722, EC 2.7.4.6). Catalysed by nucleoside-diphosphate kinase: ndk.
dAMP <=> dADP. ATP + dAMP <=> ADP + dADP (R01547, EC 2.7.4.3). Catalysed by adenylate kinase: LN652_17415.
dAMP => Deoxyadenosine. dAMP + H2O <=> Deoxyadenosine + Orthophosphate (R02088, EC 3.1.3.5). Catalysed by 5'-nucleotidase: LN652_00665; 5'-nucleotidase: LN652_13820.
Deoxyadenosine => Deoxyinosine. Deoxyadenosine + H2O <=> Deoxyinosine + Ammonia (R02556, EC 3.5.4.4). Catalysed by adenosine deaminase: LN652_16445, LN652_18305.
Deoxyadenosine <=> Adenine. Deoxyadenosine + Orthophosphate <=> Adenine + 2-Deoxy-D-ribose 1-phosphate (R02557, EC 2.4.2.1). Catalysed by purine-nucleoside phosphorylase: LN652_18430; purine-nucleoside phosphorylase: deoD.

[Modules complete in this genome]
Adenine ribonucleotide biosynthesis, IMP => ADP,ATP (M00049)
Guanine ribonucleotide biosynthesis, IMP => GDP,GTP (M00050)
Pyrimidine ribonucleotide biosynthesis, UMP => UDP/UTP,CDP/CTP (M00052)
Deoxyribonucleotide biosynthesis, ADP/GDP/CDP/UDP => dATP/dGTP/dCTP/dUTP (M00053)
Pyrimidine deoxyribonucleotide biosynthesis, UDP => dTTP (M00938)
Adenine ribonucleotide degradation, AMP => Urate (M00958)
